Fatty acid degradation in Pseudomonas stutzeri (strain A1501)
Subsystem of Path2Models BMID000000141999, a genome-scale metabolic model of Pseudomonas stutzeri (strain A1501). It holds 35 reactions and 51 genes.
The model assigns no subsystems; reactions are grouped by the KEGG pathway of their KEGG reaction, so a group may be only a fragment of its pathway. Arrows are two-way because the pipeline did not curate directions.

1. Palmitoyl-CoA:oxygen 2-oxidoreductase, EC 1.3.3.6, 1.3.8.7, 1.3.8.8, 1.3.8.9, 1.3.99.-, 1.3.99.13, 1.3.99.3
   H(+) + palmitoyl-CoA + FAD <-> H(+) + FADH2 + (E)-hexadec-2-enoyl-CoA  (intracellular)
   Genes: PST_1640 or PST_1694 or PST_2197 or PST_3552

2. (S)-3-Hydroxyhexadecanoyl-CoA hydro-lyase, EC 4.2.1.17, 4.2.1.74
   H2O + (E)-hexadec-2-enoyl-CoA <-> (S)-3-hydroxypalmitoyl-CoA  (intracellular)
   Genes: PST_1648 or PST_1726 or PST_1925 or PST_2249

3. (S)-3-Hydroxyhexadecanoyl-CoA:NAD+ oxidoreductase, EC 1.1.1.211, 1.1.1.35
   H(+) + NADH(2-) + 3-oxopalmitoyl-CoA(4-) <-> NAD(+) + (S)-3-hydroxypalmitoyl-CoA  (intracellular)
   Genes: PST_0099 or PST_1726

4. (S)-3-Hydroxybutanoyl-CoA:NAD+ oxidoreductase, EC 1.1.1.157, 1.1.1.211, 1.1.1.35
   H(+) + NADH(2-) + acetoacetyl-CoA(4-) <-> (S)-3-hydroxybutanoyl-CoA(4-) + NAD(+)  (intracellular)
   Genes: PST_0099 or PST_1726 or PST_0476

5. (S)-3-Hydroxybutanoyl-CoA hydro-lyase, EC 4.2.1.-, 4.2.1.116, 4.2.1.17, 4.2.1.55
   H2O + crotonoyl-CoA(4-) <-> (S)-3-hydroxybutanoyl-CoA(4-)  (intracellular)
   Genes: PST_1648 or PST_1726 or PST_1925 or PST_2249 or MetaCyc_GJER_99_MONOMER or MetaCyc_GJER_608_MONOMER or MetaCyc_GJER_1213_MONOMER or MetaCyc_GJER_1924_MONOMER

6. (S)-3-Hydroxybutanoyl-CoA 3-epimerase, EC 5.1.2.3
   (R)-3-hydroxybutanoyl-CoA(4-) <-> (S)-3-hydroxybutanoyl-CoA(4-)  (intracellular)
   Genes: PST_1726

7. (S)-hydroxyhexanoyl-CoA:NAD+ oxidoreductase, EC 1.1.1.211, 1.1.1.35
   H(+) + NADH(2-) + 3-oxohexanoyl-CoA <-> (S)-3-hydroxyhexanoyl-CoA + NAD(+)  (intracellular)
   Genes: PST_0099 or PST_1726

8. (S)-Hydroxyhexanoyl-CoA hydro-lyase, EC 4.2.1.-, 4.2.1.17, 4.2.1.74
   H2O + trans-hex-2-enoyl-CoA <-> (S)-3-hydroxyhexanoyl-CoA  (intracellular)
   Genes: PST_1648 or PST_1726 or PST_1925 or PST_2249

9. (S)-hydroxyoctanoyl-CoA:NAD+ oxidoreductase, EC 1.1.1.211, 1.1.1.35
   H(+) + NADH(2-) + 3-oxooctanoyl-CoA <-> (S)-3-hydroxyoctanoyl-CoA + NAD(+)  (intracellular)
   Genes: PST_0099 or PST_1726

10. (S)-Hydroxyoctanoyl-CoA hydro-lyase, EC 4.2.1.17, 4.2.1.74
   H2O + trans-oct-2-enoyl-CoA <-> (S)-3-hydroxyoctanoyl-CoA  (intracellular)
   Genes: PST_1648 or PST_1726 or PST_1925 or PST_2249

11. (S)-hydroxydecanoyl-CoA:NAD+ oxidoreductase, EC 1.1.1.211, 1.1.1.35
   H(+) + NADH(2-) + 3-oxodecanoyl-CoA <-> (S)-3-hydroxydecanoyl-CoA + NAD(+)  (intracellular)
   Genes: PST_0099 or PST_1726

12. (S)-Hydroxydecanoyl-CoA hydro-lyase, EC 4.2.1.17, 4.2.1.74
   H2O + trans-dec-2-enoyl-CoA <-> (S)-3-hydroxydecanoyl-CoA  (intracellular)
   Genes: PST_1648 or PST_1726 or PST_1925 or PST_2249 or MetaCyc_GJER_99_MONOMER or MetaCyc_GJER_608_MONOMER or MetaCyc_GJER_1213_MONOMER or MetaCyc_GJER_1924_MONOMER or MetaCyc_GJER_1214_MONOMER or MetaCyc_GJER_1647_MONOMER or MetaCyc_GJER_2244_MONOMER

13. rubredoxin:NAD+ oxidoreductase, EC 1.18.1.1, 1.18.1.3, 1.18.1.4
   H(+) + 2 a reduced rubredoxin + NAD(+) <-> NADH(2-) + 2 an oxidized rubredoxin  (intracellular)
   Genes: PST_0438 or MetaCyc_GJER_438_MONOMER

14. (S)-3-hydroxydodecanoyl-CoA:NAD+ oxidoreductase, EC 1.1.1.211, 1.1.1.35
   H(+) + NADH(2-) + 3-oxolauroyl-CoA <-> (S)-3-hydroxylauroyl-CoA + NAD(+)  (intracellular)
   Genes: PST_0099 or PST_1726

15. (S)-3-Hydroxydodecanoyl-CoA hydro-lyase, EC 4.2.1.17, 4.2.1.74
   H2O + trans-dodec-2-enoyl-CoA(4-) <-> (S)-3-hydroxylauroyl-CoA  (intracellular)
   Genes: PST_1648 or PST_1726 or PST_1925 or PST_2249

16. primary_alcohol:NAD+ oxidoreductase, EC 1.1.1.1, 1.1.1.71
   H(+) + NADH(2-) + aldehyde <-> NAD(+) + a primary alcohol  (intracellular)
   Genes: PST_0312 or PST_1563 or PST_2239 or PST_4153 or MetaCyc_GJER_444_MONOMER or MetaCyc_GJER_612_MONOMER or MetaCyc_GJER_2162_MONOMER or MetaCyc_GJER_2865_MONOMER or MetaCyc_GJER_3798_MONOMER or MetaCyc_GJER_4148_MONOMER

17. (S)-3-Hydroxytetradecanoyl-CoA:NAD+ oxidoreductase, EC 1.1.1.211, 1.1.1.35
   H(+) + NADH(2-) + 3-oxotetradecanoyl-CoA <-> (S)-3-hydroxytetradecanoyl-CoA + NAD(+)  (intracellular)
   Genes: PST_0099 or PST_1726

18. (S)-3-Hydroxytetradecanoyl-CoA hydro-lyase, EC 4.2.1.17, 4.2.1.74
   H2O + trans-tetradec-2-enoyl-CoA <-> (S)-3-hydroxytetradecanoyl-CoA  (intracellular)
   Genes: PST_1648 or PST_1726 or PST_1925 or PST_2249

19. Aldehyde:NAD+ oxidoreductase, EC 1.2.1.3, 1.2.1.5
   H2O + aldehyde + NAD(+) <-> 2 H(+) + NADH(2-) + fatty acid anion  (intracellular)
   Genes: PST_2071 or PST_3679 or MetaCyc_GJER_47_MONOMER or MetaCyc_GJER_2069_MONOMER or MetaCyc_GJER_3100_MONOMER or MetaCyc_GJER_3172_MONOMER or MetaCyc_GJER_3674_MONOMER or MetaCyc_GJER_3994_MONOMER

20. Decanoyl-CoA:(acceptor) 2,3-oxidoreductase, EC 1.3.3.6, 1.3.8.7, 1.3.8.8, 1.3.99.-, 1.3.99.13, 1.3.99.3
   H(+) + FADH2 + trans-dec-2-enoyl-CoA <-> H(+) + decanoyl-CoA + FAD  (intracellular)
   Genes: PST_1640 or PST_1694 or PST_2197 or PST_3552

21. Decanoyl-CoA:acetyl-CoA C-acyltransferase, EC 2.3.1.155, 2.3.1.16, 2.3.1.9
   CoA + 3-oxolauroyl-CoA <-> acetyl-CoA(4-) + decanoyl-CoA  (intracellular)
   Genes: PST_1727

22. butanoyl-CoA:acetyl-CoA C-butanoyltransferase, EC 2.3.1.155, 2.3.1.16, 2.3.1.9
   CoA + 3-oxohexanoyl-CoA <-> acetyl-CoA(4-) + butanoyl-CoA  (intracellular)
   Genes: PST_0684 or PST_1916 or PST_2502 or PST_3220 or PST_1727

23. Hexanoyl-CoA:acetyl-CoA C-acyltransferase, EC 2.3.1.155, 2.3.1.16, 2.3.1.9
   CoA + 3-oxooctanoyl-CoA <-> acetyl-CoA(4-) + hexanoyl-CoA  (intracellular)
   Genes: PST_1727

24. Octanoyl-CoA:acetyl-CoA C-acyltransferase, EC 2.3.1.155, 2.3.1.16, 2.3.1.9
   CoA + 3-oxodecanoyl-CoA <-> acetyl-CoA(4-) + octanoyl-CoA(4-)  (intracellular)
   Genes: PST_1727

25. Lauroyl-CoA:acetyl-CoA C-acyltransferase, EC 2.3.1.155, 2.3.1.16, 2.3.1.9
   CoA + 3-oxotetradecanoyl-CoA <-> acetyl-CoA(4-) + lauroyl-CoA(4-)  (intracellular)
   Genes: PST_1727

26. myristoyl-CoA:acetylCoA C-myristoyltransferase, EC 2.3.1.155, 2.3.1.16, 2.3.1.9
   CoA + 3-oxopalmitoyl-CoA(4-) <-> acetyl-CoA(4-) + myristoyl-CoA(4-)  (intracellular)
   Genes: PST_1727

27. Acetyl-CoA:acetyl-CoA C-acetyltransferase, EC 2.3.1.16, 2.3.1.9
   CoA + acetoacetyl-CoA(4-) <-> 2 acetyl-CoA(4-)  (intracellular)
   Genes: PST_0684 or PST_1916 or PST_2502 or PST_3220

28. Tetradecanoyl-CoA:(acceptor) 2,3-oxidoreductase, EC 1.3.3.6, 1.3.8.7, 1.3.8.8, 1.3.8.9, 1.3.99.-, 1.3.99.13, 1.3.99.3
   H(+) + myristoyl-CoA(4-) + FAD <-> H(+) + FADH2 + trans-tetradec-2-enoyl-CoA  (intracellular)
   Genes: PST_1640 or PST_1694 or PST_2197 or PST_3552

29. Lauroyl-CoA:(acceptor) 2,3-oxidoreductase, EC 1.3.3.6, 1.3.8.7, 1.3.8.8, 1.3.99.-, 1.3.99.13, 1.3.99.3
   H(+) + lauroyl-CoA(4-) + FAD <-> H(+) + FADH2 + trans-dodec-2-enoyl-CoA(4-)  (intracellular)
   Genes: PST_1640 or PST_1694 or PST_2197 or PST_3552

30. Octanoyl-CoA:oxygen 2-oxidoreductase, EC 1.3.3.6, 1.3.8.7, 1.3.8.8, 1.3.99.-, 1.3.99.13, 1.3.99.3
   H(+) + octanoyl-CoA(4-) + FAD <-> H(+) + FADH2 + trans-oct-2-enoyl-CoA  (intracellular)
   Genes: PST_1640 or PST_1694 or PST_2197 or PST_3552

31. Hexanoyl-CoA:(acceptor) 2,3-oxidoreductase, EC 1.3.3.6, 1.3.8.1, 1.3.8.7, 1.3.8.8, 1.3.99.-, 1.3.99.13, 1.3.99.2, 1.3.99.3
   H(+) + FADH2 + trans-hex-2-enoyl-CoA <-> H(+) + hexanoyl-CoA + FAD  (intracellular)
   Genes: PST_1640 or PST_3878 or PST_1694 or PST_2197 or PST_3552

32. Butanoyl-CoA:oxygen 2-oxidoreductase, EC 1.3.3.6, 1.3.8.1, 1.3.8.7, 1.3.99.-, 1.3.99.2, 1.3.99.3
   H(+) + crotonoyl-CoA(4-) + FADH2 <-> H(+) + butanoyl-CoA + FAD  (intracellular)
   Genes: PST_1640 or PST_3878 or PST_1694 or PST_2197 or PST_3552

33. cis,cis-3,6-Dodecadienoyl-CoA delta3-cis-delta2-trans-isomerase, EC 5.3.3.8
   trans,cis-Lauro-2,6-dienoyl-CoA <-> cis,cis-3,6-Dodecadienoyl-CoA  (intracellular)
   Genes: PST_1726

34. Glutaryl-CoA:(acceptor) 2,3-oxidoreductase (decarboxylating), EC 1.3.8.6, 1.3.99.7
   H(+) + CO(2) + crotonoyl-CoA(4-) + FADH2 <-> 2 H(+) + glutaryl-CoA(5-) + FAD  (intracellular)
   Genes: PST_0442

35. Palmitate:CoA ligase (AMP-forming), EC 6.2.1.12, 6.2.1.3
   diphosphate(3-) + AMP + palmitoyl-CoA <-> palmitate + CoA + ATP  (intracellular)
   Genes: PST_2960 or PST_2961 or MetaCyc_GJER_106_MONOMER or MetaCyc_GJER_604_MONOMER or MetaCyc_GJER_911_MONOMER or MetaCyc_GJER_2955_MONOMER or MetaCyc_GJER_2956_MONOMER